Path2Models BMID000000140598: alpha-Linolenic acid metabolism
Organism: Natranaerobius thermophilus (strain ATCC BAA-1301 / DSM 18059 / JW/NM-WN-LF)
6 reactions and 2 genes.
The model assigns no subsystems; reactions are grouped by the KEGG pathway of their KEGG reaction, so a group may be only a fragment of its pathway. Arrows are two-way because the pipeline did not curate directions.

1. R07890 (MNXR17649_i), EC 1.1.1.211, 1.1.1.35
   H(+) + NADH(2-) + OPC8-3-ketoacyl-CoA <-> OPC8-3-hydroxyacyl-CoA + NAD(+)  (intracellular)
   Genes: MetaCyc_GHRL_1044_MONOMER

2. R07889 (MNXR17648_i), EC 4.2.1.17, 4.2.1.74
   H2O + OPC8-trans-2-enoyl-CoA <-> OPC8-3-hydroxyacyl-CoA  (intracellular)
   Genes: MetaCyc_GHRL_1925_MONOMER

3. R07894 (MNXR17653_i), EC 1.1.1.211, 1.1.1.35
   H(+) + NADH(2-) + OPC6-3-ketoacyl-CoA <-> OPC6-3-hydroxyacyl-CoA + NAD(+)  (intracellular)
   Genes: MetaCyc_GHRL_1044_MONOMER

4. R07893 (MNXR17652_i), EC 4.2.1.17, 4.2.1.74
   H2O + OPC6-trans-2-enoyl-CoA <-> OPC6-3-hydroxyacyl-CoA  (intracellular)
   Genes: MetaCyc_GHRL_1925_MONOMER

5. R07898 (MNXR17657_i), EC 1.1.1.211, 1.1.1.35
   H(+) + NADH(2-) + OPC4-3-ketoacyl-CoA <-> OPC4-3-hydroxyacyl-CoA + NAD(+)  (intracellular)
   Genes: MetaCyc_GHRL_1044_MONOMER

6. R07897 (MNXR17656_i), EC 4.2.1.17, 4.2.1.74
   H2O + OPC4-trans-2-enoyl-CoA <-> OPC4-3-hydroxyacyl-CoA  (intracellular)
   Genes: MetaCyc_GHRL_1925_MONOMER